Peptide metabolism in an organism or community that the file does not name
Subsystem of Aliivibrio_sp_A17_bc61_testmultiplegenomes (TheMEMOLab/SalmonMicrobialGenomeAtlas_SMGA), a genome-scale metabolic model of an organism or community that the file does not name. It holds 18 reactions and 4 genes.

1. Hydrolysis of L-alanyl-L-aspartate (ALAASP1c)
   L-alanyl-L-aspartate + H2O <-> L-alanine + L-aspartate  (cytosol)
   Genes: Aliivibrio_sp._A17_bc61__testmultiplegenomes.RAST.CDS.1740 or Aliivibrio_sp._A17_bc61__testmultiplegenomes.RAST.CDS.975 or Aliivibrio_sp._A17_bc61__testmultiplegenomes.RAST.CDS.20 or Aliivibrio_sp._A17_bc61__testmultiplegenomes.RAST.CDS.249

2. Hydrolysis of L-alanyl-L-glutamine (ALAGLN1c)
   L-alanyl-L-glutamine + H2O <-> L-alanine + L-glutamine  (cytosol)
   Genes: Aliivibrio_sp._A17_bc61__testmultiplegenomes.RAST.CDS.1740 or Aliivibrio_sp._A17_bc61__testmultiplegenomes.RAST.CDS.975 or Aliivibrio_sp._A17_bc61__testmultiplegenomes.RAST.CDS.20 or Aliivibrio_sp._A17_bc61__testmultiplegenomes.RAST.CDS.249

3. Hydrolysis of L-alanyl-L-glutamate (ALAGLU1c)
   L-alanyl-L-glutamate + H2O <-> L-alanine + L-glutamate  (cytosol)
   Genes: Aliivibrio_sp._A17_bc61__testmultiplegenomes.RAST.CDS.1740 or Aliivibrio_sp._A17_bc61__testmultiplegenomes.RAST.CDS.975 or Aliivibrio_sp._A17_bc61__testmultiplegenomes.RAST.CDS.20 or Aliivibrio_sp._A17_bc61__testmultiplegenomes.RAST.CDS.249

4. Hydrolysis of L-alanylglycine (ALAGLY1c)
   L-alanylglycine + H2O <-> L-alanine + Glycine  (cytosol)
   Genes: Aliivibrio_sp._A17_bc61__testmultiplegenomes.RAST.CDS.1740 or Aliivibrio_sp._A17_bc61__testmultiplegenomes.RAST.CDS.975 or Aliivibrio_sp._A17_bc61__testmultiplegenomes.RAST.CDS.20 or Aliivibrio_sp._A17_bc61__testmultiplegenomes.RAST.CDS.249

5. Hydrolysis of L-alanyl-L-histidine (ALAHIS1c)
   L-alanyl-L-histidine + H2O <-> L-alanine + L-histidine  (cytosol)
   Genes: Aliivibrio_sp._A17_bc61__testmultiplegenomes.RAST.CDS.1740 or Aliivibrio_sp._A17_bc61__testmultiplegenomes.RAST.CDS.975 or Aliivibrio_sp._A17_bc61__testmultiplegenomes.RAST.CDS.20 or Aliivibrio_sp._A17_bc61__testmultiplegenomes.RAST.CDS.249

6. Hydrolysis of L-alanyl-L-leucine (ALALEU1c)
   L-alanyl-L-leucine + H2O <-> L-alanine + L-leucine  (cytosol)
   Genes: Aliivibrio_sp._A17_bc61__testmultiplegenomes.RAST.CDS.1740 or Aliivibrio_sp._A17_bc61__testmultiplegenomes.RAST.CDS.975 or Aliivibrio_sp._A17_bc61__testmultiplegenomes.RAST.CDS.20 or Aliivibrio_sp._A17_bc61__testmultiplegenomes.RAST.CDS.249

7. Hydrolysis of L-alanyl-L-threonine (ALATHR1c)
   L-alanyl-L-threonine + H2O <-> L-alanine + L-threonine  (cytosol)
   Genes: Aliivibrio_sp._A17_bc61__testmultiplegenomes.RAST.CDS.1740 or Aliivibrio_sp._A17_bc61__testmultiplegenomes.RAST.CDS.975 or Aliivibrio_sp._A17_bc61__testmultiplegenomes.RAST.CDS.20 or Aliivibrio_sp._A17_bc61__testmultiplegenomes.RAST.CDS.249

8. Hydrolysis of L-methionyl-L-alanine (METALA1c)
   H2O + L-methionyl-L-alanine <-> L-alanine + L-methionine  (cytosol)
   Genes: Aliivibrio_sp._A17_bc61__testmultiplegenomes.RAST.CDS.1740 or Aliivibrio_sp._A17_bc61__testmultiplegenomes.RAST.CDS.975 or Aliivibrio_sp._A17_bc61__testmultiplegenomes.RAST.CDS.20 or Aliivibrio_sp._A17_bc61__testmultiplegenomes.RAST.CDS.249

9. Hydrolysis of Glycyl-L-methionine (GLYMET1c)
   Glycyl-L-methionine + H2O <-> Glycine + L-methionine  (cytosol)
   Genes: Aliivibrio_sp._A17_bc61__testmultiplegenomes.RAST.CDS.1740 or Aliivibrio_sp._A17_bc61__testmultiplegenomes.RAST.CDS.975 or Aliivibrio_sp._A17_bc61__testmultiplegenomes.RAST.CDS.20 or Aliivibrio_sp._A17_bc61__testmultiplegenomes.RAST.CDS.249

10. Hydrolysis of Glycyl-L-asparagine (GLYASN1c)
   Glycyl-L-asparagine + H2O <-> L-asparagine + Glycine  (cytosol)
   Genes: Aliivibrio_sp._A17_bc61__testmultiplegenomes.RAST.CDS.1740 or Aliivibrio_sp._A17_bc61__testmultiplegenomes.RAST.CDS.975 or Aliivibrio_sp._A17_bc61__testmultiplegenomes.RAST.CDS.20 or Aliivibrio_sp._A17_bc61__testmultiplegenomes.RAST.CDS.249

11. Hydrolysis of Glycyl-L-aspartate (GLYASP1c)
   Glycyl-L-aspartate + H2O <-> L-aspartate + Glycine  (cytosol)
   Genes: Aliivibrio_sp._A17_bc61__testmultiplegenomes.RAST.CDS.1740 or Aliivibrio_sp._A17_bc61__testmultiplegenomes.RAST.CDS.975 or Aliivibrio_sp._A17_bc61__testmultiplegenomes.RAST.CDS.20 or Aliivibrio_sp._A17_bc61__testmultiplegenomes.RAST.CDS.249

12. Hydrolysis of Glycyl-L-glutamine (GLYGLN1c)
   Glycyl-L-glutamine + H2O <-> L-glutamine + Glycine  (cytosol)
   Genes: Aliivibrio_sp._A17_bc61__testmultiplegenomes.RAST.CDS.1740 or Aliivibrio_sp._A17_bc61__testmultiplegenomes.RAST.CDS.975 or Aliivibrio_sp._A17_bc61__testmultiplegenomes.RAST.CDS.20 or Aliivibrio_sp._A17_bc61__testmultiplegenomes.RAST.CDS.249

13. Hydrolysis of Glycyl-L-glutamate (GLYGLU1c)
   Glycyl-L-glutamate + H2O <-> L-glutamate + Glycine  (cytosol)
   Genes: Aliivibrio_sp._A17_bc61__testmultiplegenomes.RAST.CDS.1740 or Aliivibrio_sp._A17_bc61__testmultiplegenomes.RAST.CDS.975 or Aliivibrio_sp._A17_bc61__testmultiplegenomes.RAST.CDS.20 or Aliivibrio_sp._A17_bc61__testmultiplegenomes.RAST.CDS.249

14. Hydrolysis of Glycylleucine (GLYLEUHYDROc), EC 3.4.11.2
   Glycylleucine + H2O <-> Glycine + L-leucine  (cytosol)
   Genes: Aliivibrio_sp._A17_bc61__testmultiplegenomes.RAST.CDS.1740 or Aliivibrio_sp._A17_bc61__testmultiplegenomes.RAST.CDS.975 or Aliivibrio_sp._A17_bc61__testmultiplegenomes.RAST.CDS.20 or Aliivibrio_sp._A17_bc61__testmultiplegenomes.RAST.CDS.249

15. Hydrolysis of Glycylphenylalanine (GLYPHEHYc), EC 3.4.11.2, 3.4.13
   Glycylphenylalanine + H2O <-> Glycine + L-phenylalanine  (cytosol)
   Genes: Aliivibrio_sp._A17_bc61__testmultiplegenomes.RAST.CDS.1740 or Aliivibrio_sp._A17_bc61__testmultiplegenomes.RAST.CDS.975 or Aliivibrio_sp._A17_bc61__testmultiplegenomes.RAST.CDS.20 or Aliivibrio_sp._A17_bc61__testmultiplegenomes.RAST.CDS.249

16. Hydrolysis of Prolylglycine (GLYPROPRO1c), EC 3.4.13.18
   Glycylproline + H2O <-> Glycine + L-proline  (cytosol)
   Genes: Aliivibrio_sp._A17_bc61__testmultiplegenomes.RAST.CDS.1740 or Aliivibrio_sp._A17_bc61__testmultiplegenomes.RAST.CDS.975 or Aliivibrio_sp._A17_bc61__testmultiplegenomes.RAST.CDS.20 or Aliivibrio_sp._A17_bc61__testmultiplegenomes.RAST.CDS.249

17. Hydrolysis of Glycyl-L-tyrosine (GLYTYR1c)
   Glycyl-L-tyrosine + H2O <-> Glycine + L-tyrosine  (cytosol)
   Genes: Aliivibrio_sp._A17_bc61__testmultiplegenomes.RAST.CDS.1740 or Aliivibrio_sp._A17_bc61__testmultiplegenomes.RAST.CDS.975 or Aliivibrio_sp._A17_bc61__testmultiplegenomes.RAST.CDS.20 or Aliivibrio_sp._A17_bc61__testmultiplegenomes.RAST.CDS.249

18. Gly-Cys aminopeptidase (AMPTASEGC)
   Gly-Cys + H2O -> L-cysteine + Glycine  (cytosol)
   Genes: Aliivibrio_sp._A17_bc61__testmultiplegenomes.RAST.CDS.1740 or Aliivibrio_sp._A17_bc61__testmultiplegenomes.RAST.CDS.975 or Aliivibrio_sp._A17_bc61__testmultiplegenomes.RAST.CDS.20 or Aliivibrio_sp._A17_bc61__testmultiplegenomes.RAST.CDS.249

Genes: Aliivibrio_sp._A17_bc61__testmultiplegenomes.RAST.CDS.1740, Aliivibrio_sp._A17_bc61__testmultiplegenomes.RAST.CDS.975, Aliivibrio_sp._A17_bc61__testmultiplegenomes.RAST.CDS.20, Aliivibrio_sp._A17_bc61__testmultiplegenomes.RAST.CDS.249